Rhodosporidium toruloides-GEM_v1.3.0 (ranaabarghout/kinGEMs): Fatty acid elongation
Organism: Rhodotorula toruloides NP11
42 reactions and 8 genes.
The model file names no subsystems; reactions are grouped by the subsystem or pathway that their identifiers have in BiGG, VMH, KEGG or MetaCyc, so a group may be only a fragment of its pathway.

1. peroxisomal acyl-CoA thioesterase, EC 3.1.2.2
   decanoyl-CoA + H2O -> coenzyme A + decanoate + H+  (peroxisome)
   Genes: RHTO_01116
   Note: Identified from homology, manual curation

2. enoyl-ACP reductase (butanoyl-ACP), EC 1.3.1.104
   H+ + NADPH + trans-but-2-enoyl-ACP -> NADP(+) + butanoyl-ACP  (mitochondrion)
   Genes: RHTO_00685
   Note: Identified from homology to Yarrowia lipolytica

3. enoyl-ACP reductase (hexanoyl-ACP), EC 1.3.1.104
   H+ + NADPH + trans-hex-2-enoyl-ACP -> NADP(+) + hexanoyl-ACP  (mitochondrion)
   Genes: RHTO_00685
   Note: Identified from homology to Yarrowia lipolytica

4. enoyl-ACP reductase (octanoyl-ACP), EC 1.3.1.104
   H+ + NADPH + trans-oct-2-enoyl-ACP -> NADP(+) + octanoyl-ACP  (mitochondrion)
   Genes: RHTO_00685
   Note: Identified from homology to Yarrowia lipolytica

5. elongase I (3-oxotetradecanoyl-CoA), EC 2.3.1.199
   lauroyl-CoA + malonyl-CoA + H+ -> carbon dioxide + coenzyme A + 3-oxotetradecanoyl-CoA  (endoplasmic reticulum membrane)
   Genes: RHTO_02657
   Note: Included by getModelFromHomology

6. B-ketoacyl-CoA reductase ((S)-3-hydroxytetradecanoyl-CoA), EC 1.1.1.330
   H+ + 3-oxotetradecanoyl-CoA + NADPH -> NADP(+) + (S)-3-hydroxytetradecanoyl-CoA  (endoplasmic reticulum membrane)
   Genes: RHTO_05562
   Note: Included by getModelFromHomology

7. B-hydroxyacyl-CoA dehydratase (trans-tetradec-2-enoyl-CoA), EC 4.2.1.134
   (S)-3-hydroxytetradecanoyl-CoA -> H2O + trans-tetradec-2-enoyl-CoA  (endoplasmic reticulum membrane)
   Genes: RHTO_03657
   Note: Included by getModelFromHomology

8. trans-2-enoyl-CoA reductase (n-C14:0CoA), EC 1.3.1.93
   H+ + NADPH + trans-tetradec-2-enoyl-CoA -> myristoyl-CoA + NADP(+)  (endoplasmic reticulum membrane)
   Genes: RHTO_05958
   Note: Included by getModelFromHomology

9. elongase I (3-oxopalmitoyl-CoA), EC 2.3.1.199
   malonyl-CoA + H+ + myristoyl-CoA -> carbon dioxide + coenzyme A + 3-oxopalmitoyl-CoA  (endoplasmic reticulum membrane)
   Genes: RHTO_02657
   Note: Included by getModelFromHomology

10. B-ketoacyl-CoA reductase ((S)-3-hydroxypalmitoyl-CoA), EC 1.1.1.330
   H+ + 3-oxopalmitoyl-CoA + NADPH -> NADP(+) + (S)-3-hydroxypalmitoyl-CoA  (endoplasmic reticulum membrane)
   Genes: RHTO_05562
   Note: Included by getModelFromHomology

11. B-hydroxyacyl-CoA dehydratase (trans-hexadec-2-enoyl-CoA), EC 4.2.1.134
   (S)-3-hydroxypalmitoyl-CoA -> H2O + trans-hexadec-2-enoyl-CoA  (endoplasmic reticulum membrane)
   Genes: RHTO_03657
   Note: Included by getModelFromHomology

12. trans-2-enoyl-CoA reductase (n-C16:0CoA), EC 1.3.1.93
   H+ + NADPH + trans-hexadec-2-enoyl-CoA -> palmitoyl-CoA + NADP(+)  (endoplasmic reticulum membrane)
   Genes: RHTO_05958
   Note: Included by getModelFromHomology

13. elongase II (3-oxooctadecanoyl-CoA), EC 2.3.1.199
   malonyl-CoA + H+ + palmitoyl-CoA -> carbon dioxide + coenzyme A + 3-oxooctadecanoyl-CoA  (endoplasmic reticulum membrane)
   Genes: RHTO_02657
   Note: Included by getModelFromHomology

14. B-ketoacyl-CoA reductase (3-hydroxyoctadecanoyl-CoA), EC 1.1.1.330
   H+ + 3-oxooctadecanoyl-CoA + NADPH -> NADP(+) + 3-hydroxyoctadecanoyl-CoA  (endoplasmic reticulum membrane)
   Genes: RHTO_05562
   Note: Included by getModelFromHomology

15. B-hydroxyacyl-CoA dehydratase (trans-octadec-2-enoyl-CoA), EC 4.2.1.134
   3-hydroxyoctadecanoyl-CoA -> H2O + trans-octadec-2-enoyl-CoA  (endoplasmic reticulum membrane)
   Genes: RHTO_03657
   Note: Included by getModelFromHomology

16. trans-2-enoyl-CoA reductase (n-C18:0CoA), EC 1.3.1.93
   H+ + NADPH + trans-octadec-2-enoyl-CoA -> stearoyl-CoA + NADP(+)  (endoplasmic reticulum membrane)
   Genes: RHTO_05958
   Note: Included by getModelFromHomology

17. elongase II or III (3-oxoicosanoyl-CoA), EC 2.3.1.199
   malonyl-CoA + H+ + stearoyl-CoA -> carbon dioxide + coenzyme A + 3-oxoicosanoyl-CoA  (endoplasmic reticulum membrane)
   Genes: RHTO_02657
   Note: Included by getModelFromHomology

18. B-ketoacyl-CoA reductase (3-hydroxyicosanoyl-CoA), EC 1.1.1.330
   H+ + 3-oxoicosanoyl-CoA + NADPH -> NADP(+) + 3-hydroxyicosanoyl-CoA  (endoplasmic reticulum membrane)
   Genes: RHTO_05562
   Note: Included by getModelFromHomology

19. B-hydroxyacyl-CoA dehydratase (trans-icos-2-enoyl-CoA), EC 4.2.1.134
   3-hydroxyicosanoyl-CoA -> H2O + trans-icos-2-enoyl-CoA  (endoplasmic reticulum membrane)
   Genes: RHTO_03657
   Note: Included by getModelFromHomology

20. trans-2-enoyl-CoA reductase (n-C20:0CoA), EC 1.3.1.93
   H+ + NADPH + trans-icos-2-enoyl-CoA -> icosanoyl-CoA + NADP(+)  (endoplasmic reticulum membrane)
   Genes: RHTO_05958
   Note: Included by getModelFromHomology

21. elongase II or III (3-oxodocosanoyl-CoA), EC 2.3.1.199
   malonyl-CoA + H+ + icosanoyl-CoA -> carbon dioxide + coenzyme A + 3-oxodocosanoyl-CoA  (endoplasmic reticulum membrane)
   Genes: RHTO_02657
   Note: Included by getModelFromHomology

22. B-ketoacyl-CoA reductase (3-hydroxydocosanoyl-CoA), EC 1.1.1.330
   H+ + 3-oxodocosanoyl-CoA + NADPH -> NADP(+) + 3-hydroxydocosanoyl-CoA  (endoplasmic reticulum membrane)
   Genes: RHTO_05562
   Note: Included by getModelFromHomology

23. B-hydroxyacyl-CoA dehydratase (trans-docos-2-enoyl-CoA), EC 4.2.1.134
   3-hydroxydocosanoyl-CoA -> H2O + trans-docos-2-enoyl-CoA  (endoplasmic reticulum membrane)
   Genes: RHTO_03657
   Note: Included by getModelFromHomology

24. trans-2-enoyl-CoA reductase (n-C22:0CoA), EC 1.3.1.93
   H+ + NADPH + trans-docos-2-enoyl-CoA -> docosanoyl-CoA + NADP(+)  (endoplasmic reticulum membrane)
   Genes: RHTO_05958
   Note: Included by getModelFromHomology

25. elongase II or III (3-oxotetracosanoyl-CoA), EC 2.3.1.199
   malonyl-CoA + H+ + docosanoyl-CoA -> carbon dioxide + coenzyme A + 3-oxotetracosanoyl-CoA  (endoplasmic reticulum membrane)
   Genes: RHTO_02657
   Note: Included by getModelFromHomology

26. B-ketoacyl-CoA reductase (3-hydroxytetracosanoyl-CoA), EC 1.1.1.330
   H+ + 3-oxotetracosanoyl-CoA + NADPH -> NADP(+) + 3-hydroxytetracosanoyl-CoA  (endoplasmic reticulum membrane)
   Genes: RHTO_05562
   Note: Included by getModelFromHomology

27. B-hydroxyacyl-CoA dehydratase (trans-tetracos-2-enoyl-CoA), EC 4.2.1.134
   3-hydroxytetracosanoyl-CoA -> H2O + trans-tetracos-2-enoyl-CoA  (endoplasmic reticulum membrane)
   Genes: RHTO_03657
   Note: Included by getModelFromHomology

28. trans-2-enoyl-CoA reductase (n-C24:0CoA), EC 1.3.1.93
   H+ + NADPH + trans-tetracos-2-enoyl-CoA -> tetracosanoyl-CoA + NADP(+)  (endoplasmic reticulum membrane)
   Genes: RHTO_05958
   Note: Included by getModelFromHomology

29. elongase III (3-oxohexacosanoyl-CoA), EC 2.3.1.199
   malonyl-CoA + H+ + tetracosanoyl-CoA -> carbon dioxide + coenzyme A + 3-oxohexacosanoyl-CoA  (endoplasmic reticulum membrane)
   Genes: RHTO_02657
   Note: Included by getModelFromHomology

30. B-ketoacyl-CoA reductase ((S)-3-hydroxyhexacosanoyl-CoA), EC 1.1.1.330
   H+ + 3-oxohexacosanoyl-CoA + NADPH -> NADP(+) + (S)-3-hydroxyhexacosanoyl-CoA  (endoplasmic reticulum membrane)
   Genes: RHTO_05562
   Note: Included by getModelFromHomology

31. B-hydroxyacyl-CoA dehydratase (trans-hexacos-2-enoyl-CoA), EC 4.2.1.134
   (S)-3-hydroxyhexacosanoyl-CoA -> H2O + trans-hexacos-2-enoyl-CoA  (endoplasmic reticulum membrane)
   Genes: RHTO_03657
   Note: Included by getModelFromHomology

32. trans-2-enoyl-CoA reductase (n-C26:0CoA), EC 1.3.1.93
   H+ + NADPH + trans-hexacos-2-enoyl-CoA -> NADP(+) + hexacosanoyl-CoA  (endoplasmic reticulum membrane)
   Genes: RHTO_05958
   Note: Included by getModelFromHomology

33. peroxisomal acyl-CoA thioesterase (4:0), EC 3.1.2.2
   H2O + butanoyl-CoA -> coenzyme A + H+ + butyrate  (peroxisome)
   Genes: RHTO_01116
   Note: Identified from homology, manual curation

34. peroxisomal acyl-CoA thioesterase (6:0), EC 3.1.2.2
   H2O + hexanoyl-CoA -> coenzyme A + H+ + hexanoate  (peroxisome)
   Genes: RHTO_01116
   Note: Identified from homology, manual curation

35. 2-enoyl-CoA hydratase (3-hydroxydecanoyl-CoA), EC 1.1.1.n12, 4.2.1.119
   H2O + trans-dec-2-enoyl-CoA -> (R)-3-hydroxydecanoyl-CoA  (peroxisome)
   Genes: RHTO_06581
   Note: Included by getModelFromHomology

36. 3-hydroxyacyl-CoA dehydrogenase (3-oxodecanoyl-CoA), EC 1.1.1.n12, 4.2.1.119
   (R)-3-hydroxydecanoyl-CoA + NAD -> 3-oxodecanoyl-CoA + H+ + NADH  (peroxisome)
   Genes: RHTO_06581
   Note: Included by getModelFromHomology

37. 2-enoyl-CoA hydratase (3-hydroxydodecanoyl-CoA), EC 1.1.1.n12, 4.2.1.119
   H2O + trans-dodec-2-enoyl-CoA -> (R)-3-hydroxylauroyl-CoA  (peroxisome)
   Genes: RHTO_06581
   Note: Included by getModelFromHomology

38. 3-hydroxyacyl-CoA dehydrogenase (3-oxododecanoyl-CoA), EC 1.1.1.n12, 4.2.1.119
   (R)-3-hydroxylauroyl-CoA + NAD -> 3-oxolauroyl-CoA + H+ + NADH  (peroxisome)
   Genes: RHTO_06581
   Note: Included by getModelFromHomology

39. 2-enoyl-CoA hydratase (3-hydroxytetradecanoyl-CoA), EC 1.1.1.n12, 4.2.1.119
   H2O + trans-tetradec-2-enoyl-CoA -> (S)-3-hydroxytetradecanoyl-CoA  (peroxisome)
   Genes: RHTO_06581
   Note: Included by getModelFromHomology

40. 3-hydroxyacyl-CoA dehydrogenase (3-oxotetradecanoyl-CoA), EC 1.1.1.n12, 4.2.1.119
   (S)-3-hydroxytetradecanoyl-CoA + NAD -> 3-oxotetradecanoyl-CoA + H+ + NADH  (peroxisome)
   Genes: RHTO_06581
   Note: Included by getModelFromHomology

41. 3-hydroxyacyl-CoA dehydrogenase (3-oxohexadecanoyl-CoA), EC 1.1.1.n12, 4.2.1.119
   (S)-3-hydroxypalmitoyl-CoA + NAD -> 3-oxopalmitoyl-CoA + H+ + NADH  (peroxisome)
   Genes: RHTO_06581
   Note: Included by getModelFromHomology

42. oleoyl-CoA desaturase (n-C18:1CoA - n-C18:2CoA), ER membrane, EC 1.14.19.1
   H+ + oxygen + NADH + oleoyl-CoA -> linoleoyl-CoA + 2 H2O + NAD  (endoplasmic reticulum membrane)
   Genes: RHTO_03911
   Note: Included by getModelFromHomology